bin38_SPAdes_re-assembly_contigs.fa_assembly.RAST.mdl (vicru93/Community-scale-metabolic-modelling-in-AD): Phenylalanine, tyrosine and tryptophan biosynthesis
Organism: an organism or community that the file does not name
13 reactions and 14 genes.
The model file names no subsystems; reactions are grouped by the subsystem or pathway that their identifiers have in BiGG, VMH, KEGG or MetaCyc, so a group may be only a fragment of its pathway.

1. ATP:shikimate 3-phosphotransferase, EC 2.7.1.71
   ATP + Shikimate => ADP + H+ + 3-phosphoshikimate  (cytosol)
   Genes: bin38_SPAdes_re-assembly_contigs.fa_assembly.RAST.CDS.1737_mRNA and bin38_SPAdes_re-assembly_contigs.fa_assembly.RAST.CDS.1737
   Rhea 13124; KEGG R02412; MetaNetX MNXR104379

2. Phosphoenolpyruvate:3-phosphoshikimate 5-O-(1-carboxyvinyl)-transferase, EC 2.5.1.19
   Phosphoenolpyruvate + 3-phosphoshikimate <=> Phosphate + 5-O--1-Carboxyvinyl-3-phosphoshikimate  (cytosol)
   Genes: (bin38_SPAdes_re-assembly_contigs.fa_assembly.RAST.CDS.747_mRNA and bin38_SPAdes_re-assembly_contigs.fa_assembly.RAST.CDS.747) or (bin38_SPAdes_re-assembly_contigs.fa_assembly.RAST.CDS.377_mRNA and bin38_SPAdes_re-assembly_contigs.fa_assembly.RAST.CDS.377)
   Rhea 21259; KEGG R03460; MetaNetX MNXR103226

3. 5-O-(1-Carboxyvinyl)-3-phosphoshikimate phosphate-lyase (chorismate-forming), EC 4.2.3.5
   5-O--1-Carboxyvinyl-3-phosphoshikimate => Phosphate + Chorismate  (cytosol)
   Rhea 21021, 21023; KEGG R01714; MetaNetX MNXR96709

4. Chorismate pyruvatemutase, EC 5.4.99.5
   Chorismate => Prephenate  (cytosol)
   Rhea 13900; KEGG R01715; MetaNetX MNXR96708

5. Prephenate:NAD+ oxidoreductase(decarboxylating), EC 1.3.1.12
   NAD + Prephenate => NADH + CO2 + p-hydroxyphenylpyruvate  (cytosol)
   Genes: bin38_SPAdes_re-assembly_contigs.fa_assembly.RAST.CDS.376 or (bin38_SPAdes_re-assembly_contigs.fa_assembly.RAST.CDS.377_mRNA and bin38_SPAdes_re-assembly_contigs.fa_assembly.RAST.CDS.377)
   Rhea 13872, 13870; KEGG R01728; MetaNetX MNXR103121

6. Prephenate:NADP+ oxidoreductase(decarboxylating), EC 1.3.1.13
   NADP + Prephenate => NADPH + CO2 + p-hydroxyphenylpyruvate  (cytosol)
   Genes: bin38_SPAdes_re-assembly_contigs.fa_assembly.RAST.CDS.376
   Rhea 21643; KEGG R01730; MetaNetX MNXR103122

7. L-arogenate:2-oxoglutarate aminotransferase, EC 2.6.1.57, 2.6.1.78
   Oxaloacetate + Pretyrosine <=> L-Aspartate + Prephenate  (cytosol)
   Genes: bin38_SPAdes_re-assembly_contigs.fa_assembly.RAST.CDS.2464 and bin38_SPAdes_re-assembly_contigs.fa_assembly.RAST.CDS.705
   Rhea 20448; KEGG R01731; MetaNetX MNXR107146

8. Shikimate:NADP+ 3-oxidoreductase, EC 1.1.1.282, 1.1.1.25
   NADP + Shikimate <=> NADPH + H+ + 3-Dehydroshikimate  (cytosol)
   Genes: bin38_SPAdes_re-assembly_contigs.fa_assembly.RAST.CDS.2034 and bin38_SPAdes_re-assembly_contigs.fa_assembly.RAST.CDS.2034_mRNA
   Rhea 17740, 17739; KEGG R02413; MetaNetX MNXR104378

9. Phosphoenolpyruvate:D-erythrose-4-phosphate C-(1-carboxyvinyl)transferase (phosphate hydrolysing, 2-carboxy-2-oxoethyl-forming), EC 4.1.2.15, 2.5.1.54
   H2O + Phosphoenolpyruvate + D-Erythrose4-phosphate => Phosphate + DAHP  (cytosol)
   Genes: bin38_SPAdes_re-assembly_contigs.fa_assembly.RAST.CDS.2371 and bin38_SPAdes_re-assembly_contigs.fa_assembly.RAST.CDS.2371_mRNA
   Rhea 14720; KEGG R01826; MetaNetX MNXR97218

10. 2-Dehydro-3-deoxy-D-arabino-heptonate 7-phosphate phosphate-lyase (cyclyzing), EC 4.2.3.4
   DAHP => 5-Dehydroquinate + Phosphate  (cytosol)
   Rhea 21969, 21971; KEGG R03083; MetaNetX MNXR97447

11. 3-Dehydroquinate hydro-lyase, EC 4.2.1.10
   5-Dehydroquinate => H2O + 3-Dehydroshikimate  (cytosol)
   Rhea 21099; KEGG R03084; MetaNetX MNXR97449

12. 2-amino-3,7-dideoxy-D-threo-hept-6-ulosonate synthase, EC 2.2.1.10, 2.2.1.-, 4.1.2.-
   L-Aspartate4-semialdehyde + 6-deoxy-5-ketofructose 1-phosphate <=> Hydroxypyruvaldehyde phosphate + 2-Amino-3,7-dideoxy-D-threo-hept-6-ulosonic acid  (cytosol)
   Genes: bin38_SPAdes_re-assembly_contigs.fa_assembly.RAST.CDS.893
   Rhea 25953, 25955; KEGG R08568; MetaNetX MNXR112101

13. L-arogenate hydro-lyase (decarboxylating; L-phenylalanine-forming), EC 4.2.1.91, 4.2.1.51
   H+ + Pretyrosine => H2O + CO2 + L-Phenylalanine  (cytosol)
   Rhea 12537, 12539; KEGG R00691; MetaNetX MNXR95958

Genes: bin38_SPAdes_re-assembly_contigs.fa_assembly.RAST.CDS.1737_mRNA, bin38_SPAdes_re-assembly_contigs.fa_assembly.RAST.CDS.1737, bin38_SPAdes_re-assembly_contigs.fa_assembly.RAST.CDS.376, bin38_SPAdes_re-assembly_contigs.fa_assembly.RAST.CDS.377_mRNA, bin38_SPAdes_re-assembly_contigs.fa_assembly.RAST.CDS.377, bin38_SPAdes_re-assembly_contigs.fa_assembly.RAST.CDS.2034, bin38_SPAdes_re-assembly_contigs.fa_assembly.RAST.CDS.2034_mRNA, bin38_SPAdes_re-assembly_contigs.fa_assembly.RAST.CDS.2464, bin38_SPAdes_re-assembly_contigs.fa_assembly.RAST.CDS.705, bin38_SPAdes_re-assembly_contigs.fa_assembly.RAST.CDS.747_mRNA, bin38_SPAdes_re-assembly_contigs.fa_assembly.RAST.CDS.747, bin38_SPAdes_re-assembly_contigs.fa_assembly.RAST.CDS.2371, bin38_SPAdes_re-assembly_contigs.fa_assembly.RAST.CDS.2371_mRNA, bin38_SPAdes_re-assembly_contigs.fa_assembly.RAST.CDS.893